One subsystem of Model Exported from COBRA Toolbox (hongzhonglu/yeast_GEM_multi_omics_analysis), a genome-scale metabolic model of Saccharomyces cerevisiae S288C: 9 reactions and 8 genes.

- acetyl-CoA + L-glutamate <-> CoA + H+ + N-acetyl-L-glutamate in the cytoplasm. N-acteylglutamate synthase, encoded by ARG2 [YJL071W] or ARG7 [YMR062C].
- ATP + N-acetyl-L-glutamate -> ADP + N-acetyl-L-gamma-glutamyl phosphate in the cytoplasm. acetylglutamate kinase, encoded by ARG56 [YER069W].
- H+ + N-acetyl-L-gamma-glutamyl phosphate + NADPH -> 2-acetamido-5-oxopentanoate + NADP(+) + phosphate in the cytoplasm. N-acetyl-g-glutamyl-phosphate reductase, encoded by ARG56 [YER069W].
- 2-acetamido-5-oxopentanoate + L-glutamate -> 2-oxoglutarate + N(2)-acetyl-L-ornithine in the cytoplasm. acteylornithine transaminase, encoded by ARG8 [YOL140W].
- L-glutamate + N(2)-acetyl-L-ornithine -> N-acetyl-L-glutamate + ornithine in the cytoplasm. ornithine transacetylase, encoded by ARG7 [YMR062C].
- H2O + L-arginine -> ornithine + urea in the cytoplasm. arginase, encoded by CAR1 [YPL111W].
- carbamoyl phosphate + ornithine -> H+ + L-citrulline + phosphate in the cytoplasm. ornithine carbamoyltransferase, encoded by ARG3 [YJL088W].
- ATP + L-aspartate + L-citrulline <-> (N(omega)-L-arginino)succinic acid + AMP + diphosphate + H+ in the cytoplasm. argininosuccinate synthase, encoded by ARG1 [YOL058W]. MetaNetX ID curated (PR #220)
- (N(omega)-L-arginino)succinic acid <-> fumarate + L-arginine in the cytoplasm. argininosuccinate lyase, encoded by ARG4 [YHR018C]. MetaNetX ID curated (PR #220)

Genes: ARG56, ARG8, CAR1, ARG4, ARG1, ARG2, ARG7, ARG3

Subsystem: Arginine biosynthesis